Arginine and proline metabolism in Desulfotomaculum ruminis (strain ATCC 23193 / DSM 2154 / NCIB 8452 / DL)
Subsystem of Path2Models BMID000000140903, a genome-scale metabolic model of Desulfotomaculum ruminis (strain ATCC 23193 / DSM 2154 / NCIB 8452 / DL). It holds 45 reactions and 59 genes.
The model assigns no subsystems; reactions are grouped by the KEGG pathway of their KEGG reaction, so a group may be only a fragment of its pathway. Arrows are two-way because the pipeline did not curate directions.

1. 2-(Nomega-L-arginino)succinate arginine-lyase (fumarate-forming), EC 4.3.2.1
   L-argininium(1+) + fumarate(2-) <-> (N(omega)-L-arginino)succinate(1-)  (intracellular)
   Genes: Desru_0354 or MetaCyc_GCNL_554_MONOMER

2. L-Citrulline:L-aspartate ligase (AMP-forming), EC 6.3.4.5
   H(+) + diphosphate(3-) + AMP + (N(omega)-L-arginino)succinate(1-) <-> L-citrulline zwitterion + ATP + L-aspartate(1-)  (intracellular)
   Genes: Desru_0353 or MetaCyc_GCNL_553_MONOMER

3. Carbamoyl-phosphate:L-ornithine carbamoyltransferase, EC 2.1.3.3
   H(+) + L-citrulline zwitterion + phosphate <-> L-ornithinium(1+) + carbamoyl phosphate(2-)  (intracellular)
   Genes: Desru_0352 or MetaCyc_GCNL_552_MONOMER

4. L-Arginine amidinohydrolase, EC 3.5.3.1
   H2O + L-argininium(1+) <-> L-ornithinium(1+) + urea  (intracellular)
   Genes: Desru_3810 or MetaCyc_GCNL_4070_MONOMER

5. N2-Acetyl-L-ornithine:L-glutamate N-acetyltransferase, EC 2.3.1.35
   L-ornithinium(1+) + N-acetyl-L-glutamate(2-) <-> N(2)-acetyl-L-ornithine zwitterion + L-glutamate  (intracellular)
   Genes: Desru_0348

6. N2-Acetyl-L-ornithine amidohydrolase, EC 3.5.1.14, 3.5.1.16
   H2O + N(2)-acetyl-L-ornithine zwitterion <-> L-ornithinium(1+) + acetate  (intracellular)
   Genes: Desru_0348

7. L-Ornithine:2-oxo-acid aminotransferase, EC 2.6.1.13
   L-ornithinium(1+) + 2-oxoglutarate <-> L-glutamic 5-semialdehyde zwitterion + L-glutamate  (intracellular)
   Genes: Desru_3742 or MetaCyc_GCNL_4002_MONOMER

8. L-Glutamate 5-semialdehyde:NAD+ oxidoreductase, EC 1.5.1.12
   H2O + L-glutamic 5-semialdehyde zwitterion + NAD(+) <-> 2 H(+) + NADH(2-) + L-glutamate  (intracellular)
   Genes: Desru_0540

9. L-glutamate:NAD+ oxidoreductase (deaminating), EC 1.4.1.2, 1.4.1.3, 1.4.1.4
   H2O + NAD(+) + L-glutamate <-> H(+) + NADH(2-) + NH4(+) + 2-oxoglutarate  (intracellular)
   Genes: Desru_0556 or Desru_0828 or Desru_2322 or Desru_2956 or Desru_3075

10. L-Glutamate:NADP+ oxidoreductase (deaminating), EC 1.4.1.13, 1.4.1.2, 1.4.1.3, 1.4.1.4
   H2O + NADP(+) + L-glutamate <-> H(+) + NH4(+) + 2-oxoglutarate + NADPH  (intracellular)
   Genes: Desru_0556 or Desru_0828 or Desru_2322 or Desru_2956 or Desru_3075

11. L-erythro-4-hydroxyglutamate:2-oxoglutarate aminotransferase, EC 2.6.1.1, 2.6.1.23
   2-oxoglutarate + 4-hydroxy-L-glutamate(1-) <-> L-glutamate + D-4-hydroxy-2-oxoglutarate  (intracellular)
   Genes: Desru_2322 or Desru_2956

12. D-4-Hydroxy-2-oxoglutarate glyoxylate-lyase, EC 4.1.1.3, 4.1.2.14, 4.1.3.16
   pyruvate + glyoxylate <-> D-4-hydroxy-2-oxoglutarate  (intracellular)
   Genes: Desru_3082 or Desru_2415

13. D-Aspartate:2-oxoglutarate aminotransferase, EC 2.6.1.21
   4-hydroxy-L-glutamate(1-) + oxaloacetate <-> D-4-hydroxy-2-oxoglutarate + D-aspartate(1-)  (intracellular)
   Genes: Desru_2322 or Desru_2956

14. L-Glutamate:ammonia ligase (ADP-forming), EC 6.3.1.2
   H(+) + L-glutamine zwitterion + ADP + phosphate <-> NH4(+) + ATP + L-glutamate  (intracellular)
   Genes: Desru_0446 or Desru_0825 or Desru_0826 or MetaCyc_GCNL_646_MONOMER or MetaCyc_GCNL_1035_MONOMER or MetaCyc_GCNL_1034_MONOMER

15. (S)-1-pyrroline-5-carboxylate:NAD+ oxidoreductase, EC 1.5.1.-, 1.5.1.12
   2 H2O + (S)-1-pyrroline-5-carboxylate + NAD(+) <-> H(+) + NADH(2-) + L-glutamate  (intracellular)
   Genes: Desru_0540

16. (S)-1-pyrroline-5-carboxylate:NADP+ oxidoreductase, EC 1.5.1.12
   2 H2O + (S)-1-pyrroline-5-carboxylate + NADP(+) <-> H(+) + NADPH + L-glutamate  (intracellular)
   Genes: Desru_0540 or MetaCyc_GCNL_740_MONOMER

17. acetyl-CoA:L-glutamate N-acetyltransferase, EC 2.1.4.1, 2.3.1.1
   H(+) + CoA + N-acetyl-L-glutamate(2-) <-> acetyl-CoA(4-) + L-glutamate  (intracellular)
   Genes: Desru_0348 or Desru_0732 or MetaCyc_GCNL_548_MONOMER

18. ATP:L-glutamate 5-phosphotransferase, EC 2.7.2.11
   ATP + L-glutamate <-> L-gamma-glutamyl phosphate(2-) + ADP  (intracellular)
   Genes: Desru_2912 or MetaCyc_GCNL_3161_MONOMER

19. L-glutamate-5-semialdehyde:NADP+ 5-oxidoreductase (phosphorylating), EC 1.2.1.41
   H(+) + L-gamma-glutamyl phosphate(2-) + NADPH <-> L-glutamic 5-semialdehyde zwitterion + NADP(+) + phosphate  (intracellular)
   Genes: Desru_2913 or MetaCyc_GCNL_3162_MONOMER

20. R03314
   H(+) + H2O + (S)-1-pyrroline-5-carboxylate <-> L-glutamic 5-semialdehyde zwitterion  (intracellular)

21. N-acetyl-L-glutamate-5-semialdehyde:NADP+ 5-oxidoreductase (phosphrylating), EC 1.2.1.38
   H(+) + N-acetyl-L-gamma-glutamyl phosphate(3-) + NADPH <-> 2-acetamido-5-oxopentanoate + NADP(+) + phosphate  (intracellular)
   Genes: Desru_0347 or MetaCyc_GCNL_547_MONOMER

22. N2-Acetyl-L-ornithine:2-oxoglutarate aminotransferase, EC 2.6.1.11
   2-oxoglutarate + N(2)-acetyl-L-ornithine zwitterion <-> 2-acetamido-5-oxopentanoate + L-glutamate  (intracellular)
   Genes: MetaCyc_GCNL_550_MONOMER or MetaCyc_GCNL_2027_MONOMER

23. putrescine:2-oxoglutarate aminotransferase, EC 2.6.1.29, 2.6.1.82
   putrescine + 2-oxoglutarate <-> 4-ammoniobutanal + L-glutamate  (intracellular)
   Genes: Desru_1796

24. L-Glutamine amidohydrolase, EC 1.4.1.13, 1.4.7.1, 3.5.1.2, 3.5.1.38, 4.3.3.6, 6.3.5.4, 6.3.5.5
   H2O + L-glutamine zwitterion <-> NH4(+) + L-glutamate  (intracellular)
   Genes: Desru_0446 or Desru_0825 or Desru_0826

25. Agmatine iminohydrolase, EC 3.5.3.12
   H2O + agmatinium(2+) <-> N-carbamoylputrescinium(1+) + NH4(+)  (intracellular)
   Genes: Desru_2063 or Desru_2644 or MetaCyc_GCNL_2294_MONOMER or MetaCyc_GCNL_2884_MONOMER

26. N-Carbamoylputrescine amidohydrolase, EC 3.5.1.53
   2 H(+) + N-carbamoylputrescinium(1+) + H2O <-> putrescine + CO(2) + NH4(+)  (intracellular)
   Genes: Desru_2643 or MetaCyc_GCNL_2883_MONOMER

27. S-adenosyl-L-methionine carboxy-lyase [(5-deoxy-5-adenosyl)(3-aminopropyl)methylsulfonium-forming], EC 4.1.1.50
   H(+) + S-adenosyl-L-methionine <-> CO(2) + S-adenosylmethioninaminium  (intracellular)
   Genes: Desru_1556 or Desru_3259 or MetaCyc_GCNL_1777_MONOMER or MetaCyc_GCNL_3508_MONOMER

28. S-adenosylmethioninamine:putrescine 3-aminopropyltransferase, EC 2.5.1.16
   H(+) + spermidine(3+) + 5'-S-methyl-5'-thioadenosine <-> putrescine + S-adenosylmethioninaminium  (intracellular)
   Genes: Desru_3408 or MetaCyc_GCNL_2980_MONOMER or MetaCyc_GCNL_3667_MONOMER

29. S-adenosylmethioninamine:spermidine 3-aminopropyltransferase, EC 2.5.1.16, 2.5.1.22
   H(+) + 5'-S-methyl-5'-thioadenosine + spermine(4+) <-> spermidine(3+) + S-adenosylmethioninaminium  (intracellular)
   Genes: Desru_3408

30. L-ornithine carboxy-lyase (putrescine-forming), EC 4.1.1.17
   H(+) + L-ornithinium(1+) <-> putrescine + CO(2)  (intracellular)
   Genes: Desru_2167

31. L-arginine carboxy-lyase (agmatine-forming), EC 4.1.1.19
   H(+) + L-argininium(1+) <-> CO(2) + agmatinium(2+)  (intracellular)

32. ATP:carbamate phosphotransferase, EC 2.7.2.2
   2 H(+) + carbamoyl phosphate(2-) + ADP <-> CO(2) + NH4(+) + ATP  (intracellular)

33. 4-Guanidinobutanamide amidohydrolase, EC 3.5.1.4
   H2O + 4-guanidiniumylbutanamide(1+) <-> 4-guanidinobutanoic acid zwitterion + NH4(+)  (intracellular)
   Genes: MetaCyc_GCNL_1526_MONOMER

34. L-Proline:NADP+ 5-oxidoreductase, EC 1.5.1.2
   2 H(+) + (S)-1-pyrroline-5-carboxylate + NADPH <-> L-proline + NADP(+)  (intracellular)
   Genes: Desru_2914 or MetaCyc_GCNL_3163_MONOMER

35. trans-4-Hydroxy-L-proline:NADP+ 5-oxidoreductase, EC 1.5.1.12, 1.5.1.2
   H(+) + H(+) + NADPH + 1-pyrroline-3-hydroxy-5-carboxylate <-> NADP(+) + trans-4-hydroxy-L-proline zwitterion  (intracellular)
   Genes: Desru_2914

36. trans-4-Hydroxy-L-proline:NAD+ 5-oxidoreductase, EC 1.5.1.12, 1.5.1.2
   H(+) + H(+) + NADH(2-) + 1-pyrroline-3-hydroxy-5-carboxylate <-> NAD(+) + trans-4-hydroxy-L-proline zwitterion  (intracellular)
   Genes: Desru_2914

37. trans-4-Hydroxy-L-proline:(acceptor) oxidoreductase, EC 1.5.-.-, 1.5.1.12, 1.5.99.8
   H(+) + FADH2 + 1-pyrroline-3-hydroxy-5-carboxylate <-> trans-4-hydroxy-L-proline zwitterion + FAD  (intracellular)
   Genes: Desru_2914

38. L-Proline:NAD+ 5-oxidoreductase, EC 1.5.1.2, 1.5.99.8
   H(+) + H(+) + NADH(2-) + (S)-1-pyrroline-5-carboxylate <-> L-proline + NAD(+)  (intracellular)
   Genes: Desru_2914

39. L-1-Pyrroline-3-hydroxy-5-carboxylate:NAD+ oxidoreductase, EC 1.5.1.-, 1.5.1.12
   2 H2O + NAD(+) + 1-pyrroline-3-hydroxy-5-carboxylate <-> H(+) + NADH(2-) + 4-hydroxy-L-glutamate(1-)  (intracellular)
   Genes: Desru_0540

40. L-1-Pyrroline-3-hydroxy-5-carboxylate:NADP+ oxidoreductase, EC 1.5.1.12
   2 H2O + NADP(+) + 1-pyrroline-3-hydroxy-5-carboxylate <-> H(+) + 4-hydroxy-L-glutamate(1-) + NADPH  (intracellular)
   Genes: Desru_0540

41. L-erythro-4-Hydroxyglutamate:NAD+ oxidoreductase, EC 1.5.1.12, 1.5.99.8
   H2O + L-4-hydroxyglutamate semialdehyde + NAD(+) <-> 2 H(+) + NADH(2-) + 4-hydroxy-L-glutamate(1-)  (intracellular)
   Genes: Desru_0540

42. L-proline:(acceptor) oxidoreductase, EC 1.5.99.8
   H(+) + AH2 + (S)-1-pyrroline-5-carboxylate <-> L-proline + an oxidized electron acceptor  (intracellular)
   Genes: Desru_2914 or MetaCyc_GCNL_2515_MONOMER

43. proline racemase, EC 5.1.1.4
   D-proline zwitterion <-> L-proline  (intracellular)

44. ATP:N-acetyl-L-glutamate 5-phosphotransferase, EC 2.7.2.8
   ATP + N-acetyl-L-glutamate(2-) <-> N-acetyl-L-gamma-glutamyl phosphate(3-) + ADP  (intracellular)
   Genes: Desru_0349 or MetaCyc_GCNL_549_MONOMER

45. N-Methylimidazolidine-2,4-dione amidohydrolase (ATP-hydrolysing), EC 3.5.2.14
   2 H(+) + N-carbamoylsarcosinate + ADP + phosphate <-> N-methylhydantoin + 2 H2O + ATP  (intracellular)
   Genes: Desru_2126 or Desru_2127

Genes: Desru_0353, MetaCyc_GCNL_553_MONOMER, Desru_0354, MetaCyc_GCNL_554_MONOMER, Desru_0556, Desru_0828, Desru_2322, Desru_2956, Desru_3075, Desru_0446, Desru_0825, Desru_0826, MetaCyc_GCNL_646_MONOMER, MetaCyc_GCNL_1035_MONOMER, MetaCyc_GCNL_1034_MONOMER, Desru_0540, MetaCyc_GCNL_740_MONOMER, Desru_3408, MetaCyc_GCNL_2980_MONOMER, MetaCyc_GCNL_3667_MONOMER, Desru_1556, Desru_3259, MetaCyc_GCNL_1777_MONOMER, MetaCyc_GCNL_3508_MONOMER, Desru_0352, MetaCyc_GCNL_552_MONOMER, Desru_3810, MetaCyc_GCNL_4070_MONOMER, Desru_0348, Desru_0732, MetaCyc_GCNL_548_MONOMER, Desru_0349, MetaCyc_GCNL_549_MONOMER, Desru_0347, MetaCyc_GCNL_547_MONOMER, Desru_3742, MetaCyc_GCNL_4002_MONOMER, Desru_2914, MetaCyc_GCNL_3163_MONOMER, Desru_3082, Desru_2415, Desru_2126, Desru_2127, Desru_2063, Desru_2644, MetaCyc_GCNL_2294_MONOMER, MetaCyc_GCNL_2884_MONOMER, Desru_2643, MetaCyc_GCNL_2883_MONOMER, Desru_2167, Desru_2912, MetaCyc_GCNL_3161_MONOMER, Desru_2913, MetaCyc_GCNL_3162_MONOMER, Desru_1796, MetaCyc_GCNL_2515_MONOMER, MetaCyc_GCNL_1526_MONOMER, MetaCyc_GCNL_550_MONOMER, MetaCyc_GCNL_2027_MONOMER